A KEGG organism pathway
Organism: Bradyrhizobium brasilense 5G1B (Prokaryotes > Bacteria > Alphaproteobacteria > Bradyrhizobium)
Derived from the reference map by orthology, which does not show that the pathway is active here.

Reaction sequence 1 (genes listed for only part of it):
1. D-Erythrose 4-phosphate <=> 4-Phospho-D-erythronate. Reaction R01825. No gene is listed for this step.
2. 4-Phospho-D-erythronate <=> 2-Oxo-3-hydroxy-4-phosphobutanoate. Reaction R04210. No gene is listed for this step.
3. 2-Oxo-3-hydroxy-4-phosphobutanoate <=> O-Phospho-4-hydroxy-L-threonine. O-Phospho-4-hydroxy-L-threonine + 2-Oxoglutarate <=> 2-Oxo-3-hydroxy-4-phosphobutanoate + L-Glutamate (R05085, EC 2.6.1.52). Catalysed by phosphoserine aminotransferase: QA635_07060.
4. O-Phospho-4-hydroxy-L-threonine => 2-Amino-3-oxo-4-phosphonooxybutyrate. O-Phospho-4-hydroxy-L-threonine + NAD+ <=> 2-Amino-3-oxo-4-phosphonooxybutyrate + NADH + H+ (R05681, EC 1.1.1.262). Catalysed by 4-hydroxythreonine-4-phosphate dehydrogenase: pdxA (QA635_24375).
5. 2-Amino-3-oxo-4-phosphonooxybutyrate => 3-Amino-2-oxopropyl phosphate. 2-Amino-3-oxo-4-phosphonooxybutyrate <=> 3-Amino-2-oxopropyl phosphate + CO2 (R07406, EC 1.1.1.262). Catalysed by 4-hydroxythreonine-4-phosphate dehydrogenase: pdxA.
6. 3-Amino-2-oxopropyl phosphate => Pyridoxine phosphate. 3-Amino-2-oxopropyl phosphate + 1-Deoxy-D-xylulose 5-phosphate <=> Pyridoxine phosphate + Orthophosphate + 2 H2O (R05838, EC 2.6.99.2). Catalysed by pyridoxine 5-phosphate synthase: QA635_20220.
7. Pyridoxine phosphate => Pyridoxal phosphate. Pyridoxine phosphate + Oxygen <=> Hydrogen peroxide + Pyridoxal phosphate (R00278, EC 1.4.3.5). Catalysed by pyridoxamine 5'-phosphate oxidase: pdxH (QA635_30820).

Further reactions:
  O-Phospho-4-hydroxy-L-threonine => 4-Hydroxy-L-threonine. O-Phospho-4-hydroxy-L-threonine + H2O <=> 4-Hydroxy-L-threonine + Orthophosphate (R05086, EC 4.2.3.1). Catalysed by threonine synthase: QA635_02430, thrC (QA635_05005), QA635_21480.
  Pyridoxal => Pyridoxal phosphate. ATP + Pyridoxal <=> ADP + Pyridoxal phosphate (R00174, EC 2.7.1.35). Catalysed by pyridoxine kinase: pdxY (QA635_23860).
  Pyridoxine <=> Pyridoxal. Pyridoxine + Oxygen <=> Pyridoxal + Hydrogen peroxide (R01711, EC 1.4.3.5). Catalysed by pyridoxamine 5'-phosphate oxidase: pdxH.
  Pyridoxine => Pyridoxine phosphate. ATP + Pyridoxine <=> ADP + Pyridoxine phosphate (R01909, EC 2.7.1.35). Catalysed by pyridoxine kinase: pdxY.
  Pyridoxamine phosphate => Pyridoxal phosphate. Pyridoxamine phosphate + H2O + Oxygen <=> Pyridoxal phosphate + Ammonia + Hydrogen peroxide (R00277, EC 1.4.3.5). Catalysed by pyridoxamine 5'-phosphate oxidase: pdxH.
  Pyridoxamine <=> Pyridoxal. Pyridoxamine + H2O + Oxygen <=> Pyridoxal + Ammonia + Hydrogen peroxide (R01710, EC 1.4.3.5). Catalysed by pyridoxamine 5'-phosphate oxidase: pdxH.
  Pyridoxamine => Pyridoxamine phosphate. ATP + Pyridoxamine <=> ADP + Pyridoxamine phosphate (R02493, EC 2.7.1.35). Catalysed by pyridoxine kinase: pdxY.

This pathway is Vitamin B6 metabolism - Bradyrhizobium brasilense 5G1B.
KEGG pathway baut00750
Class: Metabolism > Metabolism of cofactors and vitamins
